A KEGG organism pathway
Organism: Klebsiella variicola At-22 (Prokaryotes > Bacteria > Enterobacteria > Klebsiella)
The steps and any description are KEGG's general ones. This genome's genes are matched to them by orthology.

Reactions:
* D-Glucose 1-phosphate => dTDP-glucose. dTTP + D-Glucose 1-phosphate <=> Diphosphate + dTDP-glucose (R02328, EC 2.7.7.24). Catalysed by glucose-1-phosphate thymidylyltransferase: Kvar_4939.
* dTDP-glucose => dTDP-4-oxo-6-deoxy-D-glucose. dTDP-glucose <=> dTDP-4-oxo-6-deoxy-D-glucose + H2O (R06513, EC 4.2.1.46). Catalysed by dTDP-glucose 4,6-dehydratase: Kvar_4940.

The pathway described above: Acarbose and validamycin biosynthesis - Klebsiella variicola At-22
KEGG pathway kva00525
Class: Metabolism > Biosynthesis of other secondary metabolites
